One carbon pool by folate - Streptomyces sp. CB09001
KEGG pathway stcb00670
Organism: Streptomyces sp. CB09001
Projected from a reference pathway through KEGG orthologs, so not all of it need apply to this organism.
Only part of this genome's gene assignments is listed here.
Class: Metabolism > Metabolism of cofactors and vitamins

Reactions:
- Tetrahydrofolate <=> 5,10-Methylenetetrahydrofolate. [Protein]-S8-aminomethyldihydrolipoyllysine + Tetrahydrofolate <=> Dihydrolipoylprotein + 5,10-Methylenetetrahydrofolate + Ammonia (R04125, EC 2.1.2.10). Catalysed by glycine cleavage system T protein (aminomethyltransferase): gcvT (C4J65_24405).
- 5,10-Methenyltetrahydrofolate => Folinic acid. Folinic acid <=> 5,10-Methenyltetrahydrofolate + H2O (R02300, EC 2.1.2.10). Catalysed by glycine cleavage system T protein (aminomethyltransferase): gcvT.
- 10-Formyltetrahydrofolate => Tetrahydrofolate. 10-Formyltetrahydrofolate + H2O <=> Formate + Tetrahydrofolate (R00944, EC 3.5.1.10). Catalysed by formyltetrahydrofolate deformylase: purU (C4J65_19140).

Other genes on the map:
- lpdA (C4J65_07770): dihydrolipoyl dehydrogenase [K00382; EC 1.8.1.4]
